L-glutamate degradation XI (reductive Stickland reaction) in an organism or community that the file does not name
Subsystem of filtered-Reactions.tbl (DriesClose/Validation-PaRMMoSaHN), a genome-scale metabolic model of an organism or community that the file does not name. It holds 6 reactions and 8 genes.

- 2 NADH + Crotonyl-CoA + 2 Oxidizedferredoxin -> 2 NAD + Butyryl-CoA + 2 Reducedferredoxin in the cytosol. Butyryl-CoA dehydrogenase (Etf complex) (EC 1.3.1.109), encoded by EGBHEG_05740 or EGBHEG_14255 or EGBHEG_23540 or EGBHEG_23605.
- Acetate + Butyryl-CoA <-> Acetyl-CoA + Butyrate in the cytosol. Butanoyl-CoA:acetate CoA-transferase (EC 2.8.3.1, 2.8.3.8), encoded by EGBHEG_04455 and (EGBHEG_04460 or EGBHEG_14885 or EGBHEG_15225).
- Acetoacetyl-CoA + Acetate <-> Acetyl-CoA + Acetoacetate in the cytosol. Acetoacetyl-CoA:acetate CoA-transferase (EC 2.8.3.1, 2.8.3.8), encoded by EGBHEG_04455 and (EGBHEG_04460 or EGBHEG_14885 or EGBHEG_15225).
- H+ + Acetyl-CoA + 3-Hydroxy-5-oxohexanoate <-> Acetate + 3-Hydroxy-5-oxohexanoyl-CoA in the cytosol. 3-hydroxy-5-oxohexanoyl-CoA:acetate CoA-transferase (EC 2.8.3.1, 2.8.3.8), encoded by EGBHEG_04455 and (EGBHEG_04460 or EGBHEG_14885 or EGBHEG_15225).
- Acetate + Acyl-CoA -> H+ + Acetyl-CoA + Alkanate in the cytosol. Acyl-CoA:acetate CoA-transferase (EC 2.8.3.1, 2.8.3.8), encoded by EGBHEG_04455 and (EGBHEG_04460 or EGBHEG_14885 or EGBHEG_15225).
- Acetyl-CoA + Hexanoate <-> Acetate + Hexanoyl-CoA in the cytosol. Acetyl-CoA:hexanoate-CoA transferase (EC 2.8.3.1, 2.8.3.8), encoded by EGBHEG_04455 and (EGBHEG_04460 or EGBHEG_14885 or EGBHEG_15225).